Vitamin B2 metabolism in Latilactobacillus curvatus
Subsystem of Latilactobacillus_curvatus_ELA204029_testmultiplegenomes (TheMEMOLab/SalmonMicrobialGenomeAtlas_SMGA), a genome-scale metabolic model of Latilactobacillus curvatus. It holds 4 reactions and 4 genes.

1. GTP diphosphokinase (GTPDPK), EC 2.7.6.5
   ATP + GTP → AMP + Guanosine 3-diphosphate 5-triphosphate + H+  (cytosol)
   Genes: Latilactobacillus_curvatus_ELA204029__testmultiplegenomes.RAST.CDS.532 or Latilactobacillus_curvatus_ELA204029__testmultiplegenomes.RAST.CDS.1090

2. Riboflavin Kinase (RBFK), EC 2.7.1.26
   ATP + Riboflavin → ADP + FMN + H+  (cytosol)
   Genes: Latilactobacillus_curvatus_ELA204029__testmultiplegenomes.RAST.CDS.683

3. FMN Adenylyltransferase (FMNAT), EC 2.7.7.2
   ATP + FMN + H+ → FAD + Diphosphate  (cytosol)
   Genes: Latilactobacillus_curvatus_ELA204029__testmultiplegenomes.RAST.CDS.683

4. FMN reductase (FMNRx2), EC 1.5.1.-, 1.5.1.38, 1.5.1.39
   FMN + H+ + NADPH → Reduced FMN + NADP+  (cytosol)
   Genes: Latilactobacillus_curvatus_ELA204029__testmultiplegenomes.RAST.CDS.1293

Genes: Latilactobacillus_curvatus_ELA204029__testmultiplegenomes.RAST.CDS.683, Latilactobacillus_curvatus_ELA204029__testmultiplegenomes.RAST.CDS.1293, Latilactobacillus_curvatus_ELA204029__testmultiplegenomes.RAST.CDS.532, Latilactobacillus_curvatus_ELA204029__testmultiplegenomes.RAST.CDS.1090